# ABC transporters - Sphingopyxis macrogoltabida EY-1
KEGG pathway smag02010
Organism: Sphingopyxis macrogoltabida EY-1 (Prokaryotes > Bacteria > Alphaproteobacteria > Sphingopyxis)
Genes are placed on KEGG's reference pathway by orthology. The organism may not use every step.
Class: Environmental Information Processing > Membrane transport

## Interactions and regulation (reference wiring, genes placed by orthology)
Key: -> activation, -| inhibition, => induced expression, =| repressed expression, --- binding, -+- dissociation, ..> indirect effect, -/- lost interaction, ... state change.
Orthophosphate is linked to the complex of AN936_10115 [pstB] + AN936_10110 [pstA] + AN936_10105 [pstC] + AN936_10100 [pstS] (relation type not given)
Spermidine/Putrescine is linked to the complex of AN936_07170 [potA] + AN936_07180 [potB] + AN936_07175 [potC] + AN936_07185 [potD] (relation type not given)
Molybdate is linked to the complex of AN936_17375 [modC] + AN936_17380 [modB] + AN936_17385 [modA] (relation type not given)
L-Amino acid is linked to the complex of glnQ + AN936_18210 [aapQ] + AN936_18215 [aapJ] (relation type not given)
Lipoprotein is linked to the complex of AN936_07545 [lolD] + AN936_07540 [lolC_E_F] (relation type not given)
Lipopolysaccharide is linked to the complex of AN936_20920 [lptB] + AN936_06045 [lptG] + AN936_06050 [lptF] (relation type not given)
Heme is linked to the complex of AN936_04655 [ccmA] + AN936_04650 [ccmB] + AN936_11620 [ccmC] (relation type not given)
Phospholipid is linked to the complex of AN936_03760 [mlaF]/AN936_14385 [mlaF] + AN936_03765 [mlaE] + AN936_03755 [mlaD]/AN936_14380 [mlaD] (relation type not given)

## Genes
AN936_17385: molybdenum ABC transporter substrate-binding protein [K02020]
AN936_17380: molybdenum ABC transporter permease [K02018]
AN936_17375: molybdenum ABC transporter ATP-binding protein [K02017; EC 7.3.2.5]
AN936_07185: spermidine/putrescine ABC transporter substrate-binding protein [K11069]
AN936_07175: ABC transporter permease [K11070]
AN936_07180: spermidine/putrescine ABC transporter permease [K11071]
AN936_07170: spermidine/putrescine ABC transporter ATP-binding protein [K11072; EC 7.6.2.11]
AN936_03755: mammalian cell entry protein [K02067]
AN936_14380: hypothetical protein [K02067]
AN936_03765: ABC transporter permease [K02066]
AN936_03760: iron ABC transporter ATP-binding protein [K02065]
AN936_14385: iron ABC transporter ATP-binding protein [K02065]
AN936_10100: phosphate ABC transporter substrate-binding protein [K02040]
AN936_10105: phosphate ABC transporter permease [K02037]
AN936_10110: phosphate ABC transporter permease [K02038]
AN936_10115: phosphate ABC transporter ATP-binding protein [K02036; EC 7.3.2.1]
AN936_18215: amino acid ABC transporter substrate-binding protein [K09969]
AN936_18210: hypothetical protein [K09970]
glnQ (AN936_18200): glutamine ABC transporter ATP-binding protein [K09972; EC 7.4.2.1]
AN936_07540: ABC transporter substrate-binding protein [K09808]
AN936_07545: ABC transporter [K09810; EC 7.6.2.-]
AN936_11620: heme ABC transporter permease [K02195]
AN936_04650: cytochrome C biogenesis protein CcmB [K02194]
AN936_04655: cytochrome C biogenesis protein CcmA [K02193; EC 7.6.2.5]
AN936_06050: LPS export ABC transporter permease LptF [K07091]
AN936_06045: LPS export ABC transporter permease LptG [K11720]
AN936_20920: LPS export ABC transporter ATP-binding protein [K06861; EC 7.5.2.5]
AN936_20250: cell division protein [K09811]
AN936_20245: cell division ATP-binding protein FtsE [K09812]
AN936_21155: metal ABC transporter permease [K24821]
AN936_04570: ABC transporter ATP-binding protein [K12536]
